# Taurine and hypotaurine metabolism - Ectopseudomonas mendocina NK-01
KEGG pathway pmk00430
Organism: Ectopseudomonas mendocina NK-01 (Prokaryotes > Bacteria > other Gammaproteobacteria > Ectopseudomonas)
Genes are placed on KEGG's reference pathway by orthology. The organism may not use every step.
Class: Metabolism > Metabolism of other amino acids

Phosphate acetyltransferase-acetate kinase pathway, acetyl-CoA => acetate (module M00579, complete in this genome):
(1) Acetyl-CoA <=> Acetyl phosphate. Acetyl-CoA + Orthophosphate <=> CoA + Acetyl phosphate (R00230, EC 2.3.1.8). Catalysed by phosphate acetyltransferase: MDS_3947.
(2) Acetyl phosphate <=> Acetate. ATP + Acetate <=> ADP + Acetyl phosphate (R00315, EC 2.7.2.1). Catalysed by acetate kinase: MDS_3946.

Further reactions:
L-Glutamate => 2-Oxoglutarate. L-Glutamate + NAD+ + H2O <=> 2-Oxoglutarate + Ammonia + NADH + H+ (R00243, EC 1.4.1.2). Catalysed by glutamate dehydrogenase: MDS_3198.
Taurine => 5-L-Glutamyl-taurine. (5-L-Glutamyl)-peptide + Taurine <=> Peptide + 5-L-Glutamyl-taurine (R01687, EC 2.3.2.2). Catalysed by gamma-glutamyltranspeptidase / glutathione hydrolase: MDS_4515.
L-Alanine <=> Pyruvate. L-Alanine + NAD+ + H2O <=> Pyruvate + Ammonia + NADH + H+ (R00396, EC 1.4.1.1). Catalysed by alanine dehydrogenase: MDS_0509.

Modules complete in this genome:
Phosphate acetyltransferase-acetate kinase pathway, acetyl-CoA => acetate (M00579)
